# Nucleotide metabolism - Citrobacter sp. XT1-2-2
KEGG pathway cix01232
Organism: Citrobacter sp. XT1-2-2 (Prokaryotes > Bacteria > Enterobacteria > Citrobacter)
Projected from a reference pathway through KEGG orthologs, so not all of it need apply to this organism.
Only part of this genome's gene assignments is listed here.
Class: Pathway map

[Deoxyribonucleotide biosynthesis, ADP/GDP/CDP/UDP => dATP/dGTP/dCTP/dUTP (module M00053, complete in this genome)]
1) ADP => dADP. dADP + Thioredoxin disulfide + H2O <=> Thioredoxin + ADP (R02017, EC 1.17.4.1). Catalysed by ribonucleoside-diphosphate reductase alpha chain: nrdE (M4I31_05435), nrdA (M4I31_07810); ribonucleoside-diphosphate reductase beta chain: nrdF (M4I31_05430), nrdB (M4I31_07805).
2) dADP <=> dATP. ATP + dADP <=> ADP + dATP (R01137, EC 2.7.4.6). Catalysed by nucleoside-diphosphate kinase: ndk (M4I31_06570).
3) New starting compound: GDP => dGDP. dGDP + Thioredoxin disulfide + H2O <=> GDP + Thioredoxin (R02019, EC 1.17.4.1). Catalysed by ribonucleoside-diphosphate reductase alpha chain: nrdE, nrdA; ribonucleoside-diphosphate reductase beta chain: nrdF, nrdB.
4) dGDP <=> dGTP. ATP + dGDP <=> ADP + dGTP (R01857, EC 2.7.4.6). Catalysed by nucleoside-diphosphate kinase: ndk.
5) New starting compound: CDP => dCDP. dCDP + Thioredoxin disulfide + H2O <=> Thioredoxin + CDP (R02024, EC 1.17.4.1). Catalysed by ribonucleoside-diphosphate reductase alpha chain: nrdE, nrdA; ribonucleoside-diphosphate reductase beta chain: nrdF, nrdB.
6) dCDP <=> dCTP. ATP + dCDP <=> ADP + dCTP (R02326, EC 2.7.4.6). Catalysed by nucleoside-diphosphate kinase: ndk.
7) New starting compound: UDP <=> dUDP. dUDP + Thioredoxin disulfide + H2O <=> Thioredoxin + UDP (R02018, EC 1.17.4.1). Catalysed by ribonucleoside-diphosphate reductase alpha chain: nrdE, nrdA; ribonucleoside-diphosphate reductase beta chain: nrdF, nrdB.
8) dUDP <=> dUTP. ATP + dUDP <=> ADP + dUTP (R02331, EC 2.7.4.6). Catalysed by nucleoside-diphosphate kinase: ndk.

[Pyrimidine deoxyribonucleotide biosynthesis, UDP => dTTP (module M00938, complete in this genome)]
1) UDP <=> dUDP. Reaction R02018 (nrdE, nrdA, nrdF, nrdB), as in step 7 of module M00053.
2) dUDP <=> dUTP. Reaction R02331 (ndk), as in step 8 of module M00053.
3) dUTP => dUMP. dUTP + H2O <=> dUMP + Diphosphate (R02100, EC 3.6.1.23). Catalysed by dUTP diphosphatase: dut (M4I31_00535).
4) dUMP => dTMP. dUMP + 5,10-Methylenetetrahydrofolate <=> Dihydrofolate + dTMP (R02101, EC 2.1.1.45). Catalysed by thymidylate synthase: thyA (M4I31_04540).
5) dTMP => dTDP. ATP + dTMP <=> ADP + dTDP (R02094, EC 2.7.4.9). Catalysed by dTMP kinase: tmk (M4I31_14165).
6) dTDP <=> dTTP. ATP + dTDP <=> ADP + dTTP (R02093, EC 2.7.4.6). Catalysed by nucleoside-diphosphate kinase: ndk.

[Guanine ribonucleotide biosynthesis, IMP => GDP,GTP (module M00050, complete in this genome)]
1) IMP => Xanthosine 5'-phosphate. IMP + NAD+ + H2O <=> Xanthosine 5'-phosphate + NADH + H+ (R01130, EC 1.1.1.205). Catalysed by IMP dehydrogenase: guaB (M4I31_06625).
2) Xanthosine 5'-phosphate => GMP. ATP + Xanthosine 5'-phosphate + Ammonia <=> AMP + Diphosphate + GMP (R01230, EC 6.3.5.2). Catalysed by GMP synthase (glutamine-hydrolysing): guaA (M4I31_06630), M4I31_07005. Alternatively: ATP + Xanthosine 5'-phosphate + L-Glutamine + H2O <=> AMP + Diphosphate + GMP + L-Glutamate (R01231, EC 6.3.5.2). Catalysed by GMP synthase (glutamine-hydrolysing): guaA, M4I31_07005.
3) GMP <=> GDP. ATP + GMP <=> ADP + GDP (R00332, EC 2.7.4.8). Catalysed by guanylate kinase: gmk (M4I31_00490).
4) GDP <=> GTP. ATP + GDP <=> ADP + GTP (R00330, EC 2.7.4.6). Catalysed by nucleoside-diphosphate kinase: ndk.

[Pyrimidine ribonucleotide biosynthesis, UMP => UDP/UTP,CDP/CTP (module M00052, complete in this genome)]
1) UMP <=> UDP. ATP + UMP <=> ADP + UDP (R00158, EC 2.7.4.22). Catalysed by uridylate kinase: pyrH (M4I31_19300).
2) UDP <=> UTP. ATP + UDP <=> ADP + UTP (R00156, EC 2.7.4.6). Catalysed by nucleoside-diphosphate kinase: ndk.
3) UTP => CTP. ATP + UTP + Ammonia <=> ADP + Orthophosphate + CTP (R00571, EC 6.3.4.2). Catalysed by CTP synthase: pyrG (M4I31_04790). Alternatively: ATP + UTP + L-Glutamine + H2O <=> ADP + Orthophosphate + CTP + L-Glutamate (R00573, EC 6.3.4.2). Catalysed by CTP synthase: pyrG.
4) CTP <=> CDP. ATP + CDP <=> ADP + CTP (R00570, EC 2.7.4.6). Catalysed by nucleoside-diphosphate kinase: ndk.

[Adenine ribonucleotide biosynthesis, IMP => ADP,ATP (module M00049, complete in this genome)]
1) IMP => N6-(1,2-Dicarboxyethyl)-AMP. GTP + IMP + L-Aspartate <=> GDP + Orthophosphate + N6-(1,2-Dicarboxyethyl)-AMP (R01135, EC 6.3.4.4). Catalysed by adenylosuccinate synthase: purA (M4I31_21410).
2) N6-(1,2-Dicarboxyethyl)-AMP => AMP. N6-(1,2-Dicarboxyethyl)-AMP <=> Fumarate + AMP (R01083, EC 4.3.2.2). Catalysed by adenylosuccinate lyase: purB (M4I31_13810).
3) AMP <=> ADP. ATP + AMP <=> 2 ADP (R00127, EC 2.7.4.3). Catalysed by adenylate kinase: adk (M4I31_17510).
4) ADP <=> ATP. ATP + NDP <=> ADP + Nucleoside triphosphate (R00331, EC 2.7.4.6). Catalysed by nucleoside-diphosphate kinase: ndk.

[Adenine ribonucleotide degradation, AMP => Urate (module M00958, partly present)]
1) AMP => IMP. Reaction R00181.
2) IMP => Inosine. IMP + H2O <=> Inosine + Orthophosphate (R01126, EC 3.1.3.5, 3.1.3.-). Catalysed by 5'-nucleotidase: nagD (M4I31_16255); 5'/3'-nucleotidase: surE (M4I31_04885); 5'-nucleotidase / UDP-sugar diphosphatase: ushA (M4I31_17480); GMP/IMP 5'-nucleotidase: yrfG (M4I31_01675).
3) From the substrate of step 1: AMP => Adenosine. AMP + H2O <=> Adenosine + Orthophosphate (R00183, EC 3.1.3.5). Catalysed by 5'-nucleotidase: nagD; 5'/3'-nucleotidase: surE; 5'-nucleotidase / UDP-sugar diphosphatase: ushA.
4) Adenosine => Inosine. Adenosine + H2O <=> Inosine + Ammonia (R01560, EC 3.5.4.4). Catalysed by adenosine deaminase: add (M4I31_12485); purine-nucleoside/S-methyl-5'-thioadenosine phosphorylase / adenosine deaminase: pgeF (M4I31_06150).
5) Inosine <=> Hypoxanthine. Inosine + Orthophosphate <=> Hypoxanthine + alpha-D-Ribose 1-phosphate (R01863, EC 2.4.2.1). Catalysed by purine-nucleoside phosphorylase: xapA (M4I31_07075); purine-nucleoside phosphorylase: deoD (M4I31_20260); purine-nucleoside/S-methyl-5'-thioadenosine phosphorylase / adenosine deaminase: pgeF; purine/pyrimidine-nucleoside phosphorylase: ppnP (M4I31_18000).
6) Hypoxanthine => Xanthine. Reaction R01768 or R01769.
7) Xanthine => Urate. Reaction R02103 or R02107.

[Guanine ribonucleotide degradation, GMP => Urate (module M00959, partly present)]
1) GMP => Guanosine. GMP + H2O <=> Guanosine + Orthophosphate (R01227, EC 3.1.3.5, 3.1.3.-). Catalysed by 5'-nucleotidase: nagD; 5'/3'-nucleotidase: surE; 5'-nucleotidase / UDP-sugar diphosphatase: ushA; GMP/IMP 5'-nucleotidase: yrfG.
2) Guanosine <=> Guanine. Guanosine + Orthophosphate <=> Guanine + alpha-D-Ribose 1-phosphate (R02147, EC 2.4.2.1). Catalysed by purine-nucleoside phosphorylase: xapA; purine-nucleoside phosphorylase: deoD; purine-nucleoside/S-methyl-5'-thioadenosine phosphorylase / adenosine deaminase: pgeF; purine/pyrimidine-nucleoside phosphorylase: ppnP.
3) Guanine => Xanthine. Reaction R01676.
4) Xanthine => Urate. Reaction R02103 or R02107.

[Further reactions]
- AMP => Adenine. AMP + H2O <=> Adenine + D-Ribose 5-phosphate (R00182, EC 3.2.2.4). Catalysed by AMP nucleosidase: M4I31_14140; pyrimidine/purine-5'-nucleotide nucleosidase: ppnN (M4I31_04720).
- Adenine <=> AMP. AMP + Diphosphate <=> Adenine + 5-Phospho-alpha-D-ribose 1-diphosphate (R00190, EC 2.4.2.7). Catalysed by adenine phosphoribosyltransferase: apt (M4I31_17535).
- Hypoxanthine => IMP. IMP + Diphosphate <=> Hypoxanthine + 5-Phospho-alpha-D-ribose 1-diphosphate (R01132, EC 2.4.2.8). Catalysed by hypoxanthine phosphoribosyltransferase: hpt (M4I31_19505).
- GMP => IMP. IMP + Ammonia + NADP+ <=> GMP + NADPH + H+ (R01134, EC 1.7.1.7). Catalysed by GMP reductase: M4I31_19645.
- dGTP => Deoxyguanosine. dGTP + H2O <=> Deoxyguanosine + Triphosphate (R01856, EC 3.1.5.1). Catalysed by dGTPase: dgt (M4I31_19345).
- dGMP => Deoxyguanosine. dGMP + H2O <=> Deoxyguanosine + Orthophosphate (R01968, EC 3.1.3.5, 3.1.3.89). Catalysed by 5'-nucleotidase: nagD; 5'/3'-nucleotidase: surE; 5'-deoxynucleotidase: yfbR (M4I31_07570); 5'-nucleotidase / UDP-sugar diphosphatase: ushA.
- Deoxyguanosine <=> Guanine. Deoxyguanosine + Orthophosphate <=> Guanine + 2-Deoxy-D-ribose 1-phosphate (R01969, EC 2.4.2.1). Catalysed by purine-nucleoside phosphorylase: xapA; purine-nucleoside phosphorylase: deoD.
- Guanine => GMP. GMP + Diphosphate <=> Guanine + 5-Phospho-alpha-D-ribose 1-diphosphate (R01229, EC 2.4.2.22, 2.4.2.8). Catalysed by hypoxanthine phosphoribosyltransferase: hpt; xanthine phosphoribosyltransferase: gpt (M4I31_18690).
- dGMP <=> dGDP. ATP + dGMP <=> ADP + dGDP (R02090, EC 2.7.4.8). Catalysed by guanylate kinase: gmk.
- CMP => Cytosine. CMP + H2O <=> Cytosine + D-Ribose 5-phosphate (R00510, EC 3.2.2.10). Catalysed by pyrimidine/purine-5'-nucleotide nucleosidase: ppnN.
- Cytosine => Uracil. Cytosine + H2O <=> Uracil + Ammonia (R00974, EC 3.5.4.1). Catalysed by cytosine/creatinine deaminase: M4I31_02580.
- Uracil => UMP. UMP + Diphosphate <=> Uracil + 5-Phospho-alpha-D-ribose 1-diphosphate (R00966, EC 2.4.2.9). Catalysed by uracil phosphoribosyltransferase: upp (M4I31_06690).
- UMP => Uridine. UMP + H2O <=> Uridine + Orthophosphate (R00963, EC 3.1.3.5, 3.1.3.-). Catalysed by 5'-nucleotidase: nagD; 5'/3'-nucleotidase: surE; pyrimidine 5'-nucleotidase: yjjG (M4I31_20315); 5'-nucleotidase / UDP-sugar diphosphatase: ushA.
- Uridine => UMP. ATP + Uridine <=> ADP + UMP (R00964, EC 2.7.1.48). Catalysed by uridine kinase: udk (M4I31_08710).
- UMP => Uracil. UMP + H2O <=> Uracil + D-Ribose 5-phosphate (R12955, EC 3.2.2.10). Catalysed by pyrimidine/purine-5'-nucleotide nucleosidase: ppnN.
- Uridine => UMP. GTP + Uridine <=> GDP + UMP (R00968, EC 2.7.1.48). Catalysed by uridine kinase: udk.
- Uridine => Uracil. Uridine + H2O <=> Uracil + D-Ribose (R01080, EC 3.2.2.3, 3.2.2.8). Catalysed by pyrimidine-specific ribonucleoside hydrolase: rihA (M4I31_16350); non-specific riboncleoside hydrolase: rihC (M4I31_20050).
- Uridine <=> Uracil. Uridine + Orthophosphate <=> Uracil + alpha-D-Ribose 1-phosphate (R01876, EC 2.4.2.2, 2.4.2.3). Catalysed by uridine phosphorylase: udp (M4I31_23445), M4I31_23690; purine/pyrimidine-nucleoside phosphorylase: ppnP.
- CMP => Cytidine. CMP + H2O <=> Cytidine + Orthophosphate (R00511, EC 3.1.3.5, 3.1.3.-). Catalysed by 5'-nucleotidase: nagD; 5'/3'-nucleotidase: surE; pyrimidine 5'-nucleotidase: yjjG; 5'-nucleotidase / UDP-sugar diphosphatase: ushA.
- Cytidine => CMP. ATP + Cytidine <=> ADP + CMP (R00513, EC 2.7.1.48). Catalysed by uridine kinase: udk.
- CMP <=> CDP. ATP + CMP <=> ADP + CDP (R00512, EC 2.7.4.25). Catalysed by CMP/dCMP kinase: cmk (M4I31_15120).
- Cytidine => CMP. GTP + Cytidine <=> GDP + CMP (R00517, EC 2.7.1.48). Catalysed by uridine kinase: udk.
- Cytidine => Uridine. Cytidine + H2O <=> Uridine + Ammonia (R01878, EC 3.5.4.5). Catalysed by cytidine deaminase: cdd (M4I31_08270).
- Cytidine => Cytosine. Cytidine + H2O <=> Cytosine + D-Ribose (R02137, EC 3.2.2.8). Catalysed by pyrimidine-specific ribonucleoside hydrolase: rihA; non-specific riboncleoside hydrolase: rihC.
- Cytidine <=> Cytosine. Cytidine + Orthophosphate <=> Cytosine + alpha-D-Ribose 1-phosphate (R02296, EC 2.4.2.2). Catalysed by purine/pyrimidine-nucleoside phosphorylase: ppnP.
- dCTP => dCMP. dCTP + H2O <=> dCMP + Diphosphate (R01668, EC 3.6.1.65). Catalysed by (d)CTP diphosphatase: M4I31_13415.
- dUMP => dUDP. ATP + dUMP <=> ADP + dUDP (R02098, EC 2.7.4.9). Catalysed by dTMP kinase: tmk.
- dUMP => Deoxyuridine. dUMP + H2O <=> Deoxyuridine + Orthophosphate (R02102, EC 3.1.3.5, 3.1.3.89, 3.1.3.-). Catalysed by 5'-nucleotidase: nagD; 5'/3'-nucleotidase: surE; 5'-deoxynucleotidase: yfbR; pyrimidine 5'-nucleotidase: yjjG; 5'-nucleotidase / UDP-sugar diphosphatase: ushA.
- Deoxyuridine => dUMP. ATP + Deoxyuridine <=> ADP + dUMP (R02099, EC 2.7.1.21). Catalysed by thymidine kinase: tdk (M4I31_10550).
- dCMP => Deoxycytidine. dCMP + H2O <=> Deoxycytidine + Orthophosphate (R01664, EC 3.1.3.5, 3.1.3.89, 3.1.3.-). Catalysed by 5'-nucleotidase: nagD; 5'/3'-nucleotidase: surE; 5'-deoxynucleotidase: yfbR; pyrimidine 5'-nucleotidase: yjjG; 5'-nucleotidase / UDP-sugar diphosphatase: ushA.
- dCMP <=> dCDP. ATP + dCMP <=> ADP + dCDP (R01665, EC 2.7.4.25). Catalysed by CMP/dCMP kinase: cmk.
- Deoxycytidine => Deoxyuridine. Deoxycytidine + H2O <=> Deoxyuridine + Ammonia (R02485, EC 3.5.4.5). Catalysed by cytidine deaminase: cdd.
- dCTP => dUTP. dCTP + H2O <=> dUTP + Ammonia (R02325, EC 3.5.4.13). Catalysed by dCTP deaminase: dcd (M4I31_08715).
- dTMP => Thymidine. dTMP + H2O <=> Thymidine + Orthophosphate (R01569, EC 3.1.3.5, 3.1.3.89, 3.1.3.-). Catalysed by 5'-nucleotidase: nagD; 5'/3'-nucleotidase: surE; 5'-deoxynucleotidase: yfbR; pyrimidine 5'-nucleotidase: yjjG; 5'-nucleotidase / UDP-sugar diphosphatase: ushA.
- Thymidine => dTMP. ATP + Thymidine <=> ADP + dTMP (R01567, EC 2.7.1.21). Catalysed by thymidine kinase: tdk.
- dTMP => Thymine. dTMP + H2O <=> Thymine + 2-Deoxy-D-ribose 1-phosphate (R12956, EC 3.2.2.10). Catalysed by pyrimidine/purine-5'-nucleotide nucleosidase: ppnN.
- Thymidine <=> Thymine. Thymidine + Orthophosphate <=> Thymine + 2-Deoxy-D-ribose 1-phosphate (R01570, EC 2.4.2.2, 2.4.2.4). Catalysed by thymidine phosphorylase: deoA (M4I31_20270); purine/pyrimidine-nucleoside phosphorylase: ppnP.
- dTTP => dTMP. dTTP + H2O <=> dTMP + Diphosphate (R11323, EC 3.6.1.9). Catalysed by nucleoside triphosphate diphosphatase: mazG (M4I31_04785).
- Inosine <=> IMP. ATP + Inosine <=> ADP + IMP (R01131, EC 2.7.1.73). Catalysed by inosine kinase: gsk (M4I31_17495).
- Adenosine <=> Adenine. Adenosine + Orthophosphate <=> Adenine + alpha-D-Ribose 1-phosphate (R01561, EC 2.4.2.1). Catalysed by purine-nucleoside phosphorylase: xapA; purine-nucleoside phosphorylase: deoD; purine-nucleoside/S-methyl-5'-thioadenosine phosphorylase / adenosine deaminase: pgeF; purine/pyrimidine-nucleoside phosphorylase: ppnP.
- Xanthine => Xanthosine 5'-phosphate. Xanthosine 5'-phosphate + Diphosphate <=> Xanthine + 5-Phospho-alpha-D-ribose 1-diphosphate (R02142, EC 2.4.2.22, 2.4.2.8). Catalysed by hypoxanthine phosphoribosyltransferase: hpt; xanthine phosphoribosyltransferase: gpt.
- Xanthosine 5'-phosphate => Xanthosine. Xanthosine 5'-phosphate + H2O <=> Xanthosine + Orthophosphate (R02719, EC 3.1.3.5). Catalysed by 5'-nucleotidase: nagD; 5'/3'-nucleotidase: surE; 5'-nucleotidase / UDP-sugar diphosphatase: ushA.
- Xanthosine <=> Xanthine. Xanthosine + Orthophosphate <=> Xanthine + alpha-D-Ribose 1-phosphate (R02297, EC 2.4.2.1). Catalysed by purine-nucleoside phosphorylase: xapA; purine-nucleoside phosphorylase: deoD; purine/pyrimidine-nucleoside phosphorylase: ppnP.
- ATP => AMP. ATP + H2O <=> AMP + Diphosphate (R00087, EC 3.6.1.9). Catalysed by nucleoside triphosphate diphosphatase: mazG.
- ATP => dATP. ATP + Formate <=> dATP + CO2 + H2O (R11634, EC 1.1.98.6). Catalysed by ribonucleoside-triphosphate reductase (formate): nrdD (M4I31_20930).
- GTP => GMP. GTP + H2O <=> GMP + Diphosphate (R00426, EC 3.6.1.9). Catalysed by nucleoside triphosphate diphosphatase: mazG.
- GTP => dGTP. GTP + Formate <=> dGTP + CO2 + H2O (R11633, EC 1.1.98.6). Catalysed by ribonucleoside-triphosphate reductase (formate): nrdD.
- UTP => UMP. UTP + H2O <=> UMP + Diphosphate (R00662, EC 3.6.1.9). Catalysed by nucleoside triphosphate diphosphatase: mazG.
- UTP => dUTP. UTP + Formate <=> dUTP + CO2 + H2O (R11635, EC 1.1.98.6). Catalysed by ribonucleoside-triphosphate reductase (formate): nrdD.
- CTP => CMP. CTP + H2O <=> CMP + Diphosphate (R00515, EC 3.6.1.65, 3.6.1.9). Catalysed by nucleoside triphosphate diphosphatase: mazG; (d)CTP diphosphatase: M4I31_13415.
- CTP => dCTP. CTP + Formate <=> dCTP + CO2 + H2O (R11636, EC 1.1.98.6). Catalysed by ribonucleoside-triphosphate reductase (formate): nrdD.
- Guanosine <=> GMP. ATP + Guanosine <=> ADP + GMP (R01228, EC 2.7.1.73). Catalysed by inosine kinase: gsk.
- XTP => Xanthosine 5'-phosphate. XTP + H2O <=> Xanthosine 5'-phosphate + Diphosphate (R02720, EC 3.6.1.66). Catalysed by XTP/dITP diphosphohydrolase: M4I31_03915.
- dIDP <=> dITP. ATP + dIDP <=> ADP + dITP (R03530, EC 2.7.4.6). Catalysed by nucleoside-diphosphate kinase: ndk.
- dITP => 2'-Deoxyinosine 5'-phosphate. dITP + H2O <=> 2'-Deoxyinosine 5'-phosphate + Diphosphate (R03531, EC 3.6.1.66). Catalysed by XTP/dITP diphosphohydrolase: M4I31_03915.
- 2'-Deoxyinosine 5'-phosphate => Deoxyinosine. 2'-Deoxyinosine 5'-phosphate + H2O <=> Deoxyinosine + Orthophosphate (R12958, EC 3.1.3.5, 3.1.3.89). Catalysed by 5'-nucleotidase: nagD; 5'/3'-nucleotidase: surE; 5'-deoxynucleotidase: yfbR; 5'-nucleotidase / UDP-sugar diphosphatase: ushA.
- Deoxyinosine <=> Hypoxanthine. Deoxyinosine + Orthophosphate <=> Hypoxanthine + 2-Deoxy-D-ribose 1-phosphate (R02748, EC 2.4.2.1). Catalysed by purine-nucleoside phosphorylase: xapA; purine-nucleoside phosphorylase: deoD.
- XTP => XDP. XTP + H2O <=> XDP + Orthophosphate (R12589, EC 3.6.1.73). Catalysed by inosine/xanthosine triphosphatase: yjjX (M4I31_20215).
- ITP => IDP. ITP + H2O <=> IDP + Orthophosphate (R00719, EC 3.6.1.73). Catalysed by inosine/xanthosine triphosphatase: yjjX.
- IDP <=> ITP. ATP + IDP <=> ADP + ITP (R00722, EC 2.7.4.6). Catalysed by nucleoside-diphosphate kinase: ndk.
- dAMP <=> dADP. ATP + dAMP <=> ADP + dADP (R01547, EC 2.7.4.3). Catalysed by adenylate kinase: adk.
- dAMP => Deoxyadenosine. dAMP + H2O <=> Deoxyadenosine + Orthophosphate (R02088, EC 3.1.3.5, 3.1.3.89). Catalysed by 5'-nucleotidase: nagD; 5'/3'-nucleotidase: surE; 5'-deoxynucleotidase: yfbR; 5'-nucleotidase / UDP-sugar diphosphatase: ushA.
- Deoxyadenosine => Deoxyinosine. Deoxyadenosine + H2O <=> Deoxyinosine + Ammonia (R02556, EC 3.5.4.4). Catalysed by adenosine deaminase: add.
- Deoxyadenosine <=> Adenine. Deoxyadenosine + Orthophosphate <=> Adenine + 2-Deoxy-D-ribose 1-phosphate (R02557, EC 2.4.2.1). Catalysed by purine-nucleoside phosphorylase: xapA; purine-nucleoside phosphorylase: deoD.

[Modules complete in this genome]
- Adenine ribonucleotide biosynthesis, IMP => ADP,ATP (M00049)
- Guanine ribonucleotide biosynthesis, IMP => GDP,GTP (M00050)
- Pyrimidine ribonucleotide biosynthesis, UMP => UDP/UTP,CDP/CTP (M00052)
- Deoxyribonucleotide biosynthesis, ADP/GDP/CDP/UDP => dATP/dGTP/dCTP/dUTP (M00053)
- Pyrimidine deoxyribonucleotide biosynthesis, UDP => dTTP (M00938)
